P_copri (behzadk/ParaGEM): Glycerophospholipid metabolism
Organism: an organism or community that the file does not name
116 reactions and 8 genes.
The model file names no subsystems; reactions are grouped by the subsystem or pathway that their identifiers have in BiGG, VMH, KEGG or MetaCyc, so a group may be only a fragment of its pathway.

- 2-Acyl-sn-glycero-3-phosphoethanolamine (n-C12:0) + ATP + Dodecanoate (n-C12:0) → AMP + Phosphatidylethanolamine (didodecanoyl, n-C12:0) + Diphosphate in the cytosol. 2-acyl-glycerophospho-ethanolamine acyltransferase (n-C12:0), encoded by EFB36202_1.
- 2-Acyl-sn-glycero-3-phosphoethanolamine (n-C14:0) + ATP + Tetradecanoate (n-C14:0) → AMP + Phosphatidylethanolamine (ditetradecanoyl, n-C14:0) + Diphosphate in the cytosol. 2-acyl-glycerophospho-ethanolamine acyltransferase (n-C14:0), encoded by EFB36202_1.
- 2-Acyl-sn-glycero-3-phosphoethanolamine (n-C16:0) + ATP + Hexadecanoate (n-C16:0) → AMP + Phosphatidylethanolamine (dihexadecanoyl, n-C16:0) + Diphosphate in the cytosol. 2-acyl-glycerophospho-ethanolamine acyltransferase (n-C16:0) (EC 2.3.1.40), encoded by EFB36202_1.
- 2-Acyl-sn-glycero-3-phosphoglycerol (n-C12:0) + ATP + Dodecanoate (n-C12:0) → AMP + Phosphatidylglycerol (didodecanoyl, n-C12:0) + Diphosphate in the cytosol. 2-acyl-glycerophospho-glycerol acyltransferase (n-C12:0), encoded by EFB36202_1.
- 2-Acyl-sn-glycero-3-phosphoglycerol (n-C14:0) + ATP + Tetradecanoate (n-C14:0) → AMP + Phosphatidylglycerol (ditetradecanoyl, n-C14:0) + Diphosphate in the cytosol. 2-acyl-glycerophospho-glycerol acyltransferase (n-C14:0), encoded by EFB36202_1.
- 2-Acyl-sn-glycero-3-phosphoglycerol (n-C16:0) + ATP + Hexadecanoate (n-C16:0) → AMP + Phosphatidylglycerol (dihexadecanoyl, n-C16:0) + Diphosphate in the cytosol. 2-acyl-glycerophospho-glycerol acyltransferase (n-C16:0), encoded by EFB36202_1.
- 1,2-Diacyl-sn-glycerol (didodecanoyl, n-C12:0) + ATP → ADP + H+ + 1,2-didodecanoyl-sn-glycerol 3-phosphate in the cytosol. Diacylglycerol kinase (n-C12:0), no gene assigned.
- CTP + H+ + 1,2-didodecanoyl-sn-glycerol 3-phosphate → CDP-1,2-didodecanoylglycerol + Diphosphate in the cytosol. CDP-diacylglycerol synthetase (n-C12:0) (EC 2.7.7.41), encoded by EFB35523_1 or EFB36014_1.
- CDP-1,2-didodecanoylglycerol + Glycerol 3-phosphate → CMP + H+ + Phosphatidylglycerophosphate (didodecanoyl, n-C12:0) in the cytosol. Phosphatidylglycerol synthase (n-C12:0) (EC 2.7.8.5), no gene assigned.
- H2O + Phosphatidylglycerophosphate (didodecanoyl, n-C12:0) → Phosphatidylglycerol (didodecanoyl, n-C12:0) + Phosphate in the cytosol. Phosphatidylglycerol phosphate phosphatase (n-C14:0) (EC 3.1.3.27), encoded by EFB34741_1.
- CDP-1,2-didodecanoylglycerol + L-Serine → CMP + H+ + Phosphatidylserine (didodecanoyl, n-C12:0) in the cytosol. Phosphatidylserine syntase (n-C12:0) (EC 2.7.8.8), encoded by EFB35480_1.
- H+ + Phosphatidylserine (didodecanoyl, n-C12:0) → CO2 + Phosphatidylethanolamine (didodecanoyl, n-C12:0) in the cytosol. Phosphatidylserine decarboxylase (n-C12:0) (EC 4.1.1.65), encoded by EFB35479_1.
- 1,2-Diacyl-sn-glycerol (ditetradecanoyl, n-C14:0) + ATP → ADP + H+ + 1,2-ditetradecanoyl-sn-glycerol 3-phosphate in the cytosol. Diacylglycerol kinase (n-C14:0), no gene assigned.
- CTP + H+ + 1,2-ditetradecanoyl-sn-glycerol 3-phosphate → CDP-1,2-ditetradecanoylglycerol + Diphosphate in the cytosol. CDP-diacylglycerol synthetase (n-C14:0) (EC 2.7.7.41), encoded by EFB35523_1 or EFB36014_1.
- CDP-1,2-ditetradecanoylglycerol + Glycerol 3-phosphate → CMP + H+ + Phosphatidylglycerophosphate (ditetradecanoyl, n-C14:0) in the cytosol. Phosphatidylglycerol synthase (n-C14:0), no gene assigned.
- H2O + Phosphatidylglycerophosphate (ditetradecanoyl, n-C14:0) → Phosphatidylglycerol (ditetradecanoyl, n-C14:0) + Phosphate in the cytosol. Phosphatidylglycerol phosphate phosphatase (n-C14:0), encoded by EFB34741_1.
- CDP-1,2-ditetradecanoylglycerol + L-Serine → CMP + H+ + Phosphatidylserine (ditetradecanoyl, n-C14:0) in the cytosol. Phosphatidylserine syntase (n-C14:0), encoded by EFB35480_1.
- H+ + Phosphatidylserine (ditetradecanoyl, n-C14:0) → CO2 + Phosphatidylethanolamine (ditetradecanoyl, n-C14:0) in the cytosol. Phosphatidylserine decarboxylase (n-C14:0), encoded by EFB35479_1.
- 1,2-Diacyl-sn-glycerol (dihexadecanoyl, n-C16:0) + ATP → ADP + H+ + 1,2-dihexadecanoyl-sn-glycerol 3-phosphate in the cytosol. Diacylglycerol kinase (n-C16:0) (EC 2.7.1.107), no gene assigned.
- CTP + H+ + 1,2-dihexadecanoyl-sn-glycerol 3-phosphate → CDP-1,2-dihexadecanoylglycerol + Diphosphate in the cytosol. CDP-diacylglycerol synthetase (n-C16:0) (EC 2.7.7.41), encoded by EFB35523_1 or EFB36014_1.
- CDP-1,2-dihexadecanoylglycerol + Glycerol 3-phosphate → CMP + H+ + Phosphatidylglycerophosphate (dihexadecanoyl, n-C16:0) in the cytosol. Phosphatidylglycerol synthase (n-C16:0) (EC 2.7.8.5), no gene assigned.
- H2O + Phosphatidylglycerophosphate (dihexadecanoyl, n-C16:0) → Phosphatidylglycerol (dihexadecanoyl, n-C16:0) + Phosphate in the cytosol. Phosphatidylglycerol phosphate phosphatase (n-C16:0) (EC 3.1.3.27), encoded by EFB34741_1.
- CDP-1,2-dihexadecanoylglycerol + L-Serine → CMP + H+ + Phosphatidylserine (dihexadecanoyl, n-C16:0) in the cytosol. Phosphatidylserine syntase (n-C16:0) (EC 2.7.8.8), encoded by EFB35480_1.
- H+ + Phosphatidylserine (dihexadecanoyl, n-C16:0) → CO2 + Phosphatidylethanolamine (dihexadecanoyl, n-C16:0) in the cytosol. Phosphatidylserine decarboxylase (n-C16:0) (EC 4.1.1.65), encoded by EFB35479_1.
- 1,2-Diacyl-sn-glycerol (dioctadec-11-enoyl, n-C18:1) + ATP → ADP + H+ + 1,2-dioctadec-11-enoyl-sn-glycerol 3-phosphate in the cytosol. Diacylglycerol kinase (n-C18:1), no gene assigned.
- CTP + H+ + 1,2-dioctadec-11-enoyl-sn-glycerol 3-phosphate → CDP-1,2-dioctadec-11-enoylglycerol + Diphosphate in the cytosol. CDP-diacylglycerol synthetase (n-C18:1) (EC 2.7.7.41), encoded by EFB35523_1 or EFB36014_1.
- CDP-1,2-dioctadec-11-enoylglycerol + Glycerol 3-phosphate → CMP + H+ + Phosphatidylglycerophosphate (dioctadec-11-enoyl, n-C18:1) in the cytosol. Phosphatidylglycerol synthase (n-C18:1) (EC 2.7.8.5), no gene assigned.
- H2O + Phosphatidylglycerophosphate (dioctadec-11-enoyl, n-C18:1) → Phosphatidylglycerol (dioctadec-11-enoyl, n-C18:1) + Phosphate in the cytosol. Phosphatidylglycerol phosphate phosphatase (n-C18:1) (EC 3.1.3.27), encoded by EFB34741_1.
- CDP-1,2-dioctadec-11-enoylglycerol + L-Serine → CMP + H+ + Phosphatidylserine (dioctadec-11-enoyl, n-C18:1) in the cytosol. Phosphatidylserine syntase (n-C18:1) (EC 2.7.8.8), encoded by EFB35480_1.
- H+ + Phosphatidylserine (dioctadec-11-enoyl, n-C18:1) → CO2 + Phosphatidylethanolamine (dioctadec-11-enoyl, n-C18:1) in the cytosol. Phosphatidylserine decarboxylase (n-C18:1) (EC 4.1.1.65), encoded by EFB35479_1.
- 2-hexadec-9-enoyl-sn-glycerol 3-phosphate + H2O → Glycerol 3-phosphate + 2 H+ + Hexadecenoate (n-C16:1) in the cytosol. Lysophospholipase L2 (2-acylglycerophosphotidate, n-C16:1), no gene assigned.
- Dodecanoyl-ACP (n-C12:0ACP) + Glycerol 3-phosphate → 1-dodecanoyl-sn-glycerol 3-phosphate + Acyl carrier protein in the cytosol. Glycerol-3-phosphate acyltransferase (C12:0) (EC 2.3.1.15), no gene assigned.
- 1-dodecanoyl-sn-glycerol 3-phosphate + Dodecanoyl-ACP (n-C12:0ACP) → Acyl carrier protein + 1,2-didodecanoyl-sn-glycerol 3-phosphate in the cytosol. 1-tetradecanoyl-sn-glycerol 3-phosphate O-acyltransferase (n-C12:0) (EC 2.3.1.51), encoded by EFB36116_1.
- Glycerol 3-phosphate + Myristoyl-ACP (n-C14:0ACP) → 1-tetradecanoyl-sn-glycerol 3-phosphate + Acyl carrier protein in the cytosol. Glycerol-3-phosphate acyltransferase (C14:0) (EC 2.3.1.15), no gene assigned.
- 1-tetradecanoyl-sn-glycerol 3-phosphate + Myristoyl-ACP (n-C14:0ACP) → Acyl carrier protein + 1,2-ditetradecanoyl-sn-glycerol 3-phosphate in the cytosol. 1-tetradecanoyl-sn-glycerol 3-phosphate O-acyltransferase (n-C14:0) (EC 2.3.1.51), encoded by EFB36116_1.
- Glycerol 3-phosphate + Cis-tetradec-7-enoyl-[acyl-carrier protein] (n-C14:1) → 1-tetradec-7-enoyl-sn-glycerol 3-phosphate + Acyl carrier protein in the cytosol. Glycerol-3-phosphate acyltransferase (C14:1) (EC 2.3.1.15), no gene assigned.
- 1-tetradec-7-enoyl-sn-glycerol 3-phosphate + Cis-tetradec-7-enoyl-[acyl-carrier protein] (n-C14:1) → Acyl carrier protein + 1,2-ditetradec-7-enoyl-sn-glycerol 3-phosphate in the cytosol. 1-tetradec-7-enoyl-sn-glycerol 3-phosphate O-acyltransferase (n-C14:1) (EC 2.3.1.51), encoded by EFB36116_1.
- CTP + H+ + 1,2-ditetradec-7-enoyl-sn-glycerol 3-phosphate → CDP-1,2-ditetradec-7-enoylglycerol + Diphosphate in the cytosol. CDP-diacylglycerol synthetase (n-C14:1) (EC 2.7.7.41), encoded by EFB36014_1.
- CDP-1,2-ditetradec-7-enoylglycerol + Glycerol 3-phosphate → CMP + H+ + Phosphatidylglycerophosphate (ditetradec-7-enoyl, n-C14:1) in the cytosol. Phosphatidylglycerol synthase (n-C14:1), no gene assigned.
- H2O + Phosphatidylglycerophosphate (ditetradec-7-enoyl, n-C14:1) → Phosphatidylglycerol (ditetradec-7-enoyl, n-C14:1) + Phosphate in the cytosol. Phosphatidylglycerol phosphate phosphatase (n-C14:1), encoded by EFB34741_1.
- CDP-1,2-ditetradec-7-enoylglycerol + L-Serine → CMP + H+ + Phosphatidylserine (ditetradec-7-enoyl, n-C14:1) in the cytosol. Phosphatidylserine syntase (n-C14:1), encoded by EFB35480_1.
- H+ + Phosphatidylserine (ditetradec-7-enoyl, n-C14:1) → CO2 + Phosphatidylethanolamine (ditetradec-7-enoyl, n-C14:1) in the cytosol. Phosphatidylserine decarboxylase (n-C14:1), encoded by EFB35479_1.
- Glycerol 3-phosphate + Palmitoyl-ACP (n-C16:0ACP) → 1-hexadecanoyl-sn-glycerol 3-phosphate + Acyl carrier protein in the cytosol. Glycerol-3-phosphate acyltransferase (C16:0) (EC 2.3.1.15), no gene assigned.
- 1-hexadecanoyl-sn-glycerol 3-phosphate + Palmitoyl-ACP (n-C16:0ACP) → Acyl carrier protein + 1,2-dihexadecanoyl-sn-glycerol 3-phosphate in the cytosol. 1-hexadecanoyl-sn-glycerol 3-phosphate O-acyltransferase (n-C16:0) (EC 2.3.1.51), encoded by EFB36116_1.
- Glycerol 3-phosphate + Cis-hexadec-9-enoyl-[acyl-carrier protein] (n-C16:1) → 1-hexadec-9-enoyl-sn-glycerol 3-phosphate + Acyl carrier protein in the cytosol. Glycerol-3-phosphate acyltransferase (C16:1) (EC 2.3.1.15), no gene assigned.
- 1-hexadec-9-enoyl-sn-glycerol 3-phosphate + Cis-hexadec-9-enoyl-[acyl-carrier protein] (n-C16:1) → Acyl carrier protein + 1,2-dihexadec-9-enoyl-sn-glycerol 3-phosphate in the cytosol. 1-hexadec-7-enoyl-sn-glycerol 3-phosphate O-acyltransferase (n-C16:1) (EC 2.3.1.51), encoded by EFB36116_1.
- CTP + H+ + 1,2-dihexadec-9-enoyl-sn-glycerol 3-phosphate → CDP-1,2-dihexadec-9-enoylglycerol + Diphosphate in the cytosol. CDP-diacylglycerol synthetase (n-C16:1) (EC 2.7.7.41), encoded by EFB35523_1 or EFB36014_1.
- CDP-1,2-dihexadec-9-enoylglycerol + Glycerol 3-phosphate → CMP + H+ + Phosphatidylglycerophosphate (dihexadec-9-enoyl, n-C16:1) in the cytosol. Phosphatidylglycerol synthase (n-C16:1) (EC 2.7.8.5), no gene assigned.
- H2O + Phosphatidylglycerophosphate (dihexadec-9-enoyl, n-C16:1) → Phosphatidylglycerol (dihexadec-9-enoyl, n-C16:1) + Phosphate in the cytosol. Phosphatidylglycerol phosphate phosphatase (n-C16:1) (EC 3.1.3.27), encoded by EFB34741_1.
- CDP-1,2-dihexadec-9-enoylglycerol + L-Serine → CMP + H+ + Phosphatidylserine (dihexadec-9-enoyl, n-C16:1) in the cytosol. Phosphatidylserine syntase (n-C16:1) (EC 2.7.8.8), encoded by EFB35480_1.
- H+ + Phosphatidylserine (dihexadec-9-enoyl, n-C16:1) → CO2 + Phosphatidylethanolamine (dihexadec-9enoyl, n-C16:1) in the cytosol. Phosphatidylserine decarboxylase (n-C16:1) (EC 4.1.1.65), encoded by EFB35479_1.
- Glycerol 3-phosphate + Octadecanoyl-ACP (n-C18:0ACP) → 1-octadecanoyl-sn-glycerol 3-phosphate + Acyl carrier protein in the cytosol. Glycerol-3-phosphate acyltransferase (C18:0) (EC 2.3.1.15), no gene assigned.
- 1-octadecanoyl-sn-glycerol 3-phosphate + Octadecanoyl-ACP (n-C18:0ACP) → Acyl carrier protein + 1,2-dioctadecanoyl-sn-glycerol 3-phosphate in the cytosol. 1-octadecanoyl-sn-glycerol 3-phosphate O-acyltransferase (n-C18:0) (EC 2.3.1.51), encoded by EFB36116_1.
- CTP + H+ + 1,2-dioctadecanoyl-sn-glycerol 3-phosphate → CDP-1,2-dioctadecanoylglycerol + Diphosphate in the cytosol. CDP-diacylglycerol synthetase (n-C18:0) (EC 2.7.7.41), encoded by EFB35523_1 or EFB36014_1.
- CDP-1,2-dioctadecanoylglycerol + Glycerol 3-phosphate → CMP + H+ + Phosphatidylglycerophosphate (dioctadecanoyl, n-C18:0) in the cytosol. Phosphatidylglycerol synthase (n-C18:0) (EC 2.7.8.5), no gene assigned.
- CDP-1,2-dioctadecanoylglycerol + L-Serine → CMP + H+ + Phosphatidylserine (dioctadecanoyl, n-C18:0) in the cytosol. Phosphatidylserine syntase (n-C18:0) (EC 2.7.8.8), encoded by EFB35480_1.
- H+ + Phosphatidylserine (dioctadecanoyl, n-C18:0) → CO2 + Phosphatidylethanolamine (dioctadecanoyl, n-C18:0) in the cytosol. Phosphatidylserine decarboxylase (n-C18:0) (EC 4.1.1.65), encoded by EFB35479_1.
- Glycerol 3-phosphate + Cis-octadec-11-enoyl-[acyl-carrier protein] (n-C18:1) → 1-octadec-11-enoyl-sn-glycerol 3-phosphate + Acyl carrier protein in the cytosol. Glycerol-3-phosphate acyltransferase (C18:1) (EC 2.3.1.15), no gene assigned.
- 1-octadec-11-enoyl-sn-glycerol 3-phosphate + Cis-octadec-11-enoyl-[acyl-carrier protein] (n-C18:1) → Acyl carrier protein + 1,2-dioctadec-11-enoyl-sn-glycerol 3-phosphate in the cytosol. 1-octadec-7-enoyl-sn-glycerol 3-phosphate O-acyltransferase (n-C18:1) (EC 2.3.1.51), encoded by EFB36116_1.
- Glycerol 3-phosphate + Nicotinamide adenine dinucleotide ⇌ Dihydroxyacetone phosphate + H+ + Nicotinamide adenine dinucleotide - reduced in the cytosol. Glycerol-3-phosphate dehydrogenase (NAD) (EC 1.1.1.94), encoded by EFB36076_1.
- 2-Acyl-sn-glycero-3-phosphoglycerol (n-C16:1) + ATP + Hexadecenoate (n-C16:1) → AMP + Phosphatidylglycerol (dihexadec-9-enoyl, n-C16:1) + Diphosphate in the cytosol. 2-acyl-glycerophospho-glycerol acyltransferase (n-C16:1), encoded by EFB36202_1.
- 2-octadecanoyl-sn-glycerol 3-phosphate + H2O → Glycerol 3-phosphate + 2 H+ + Octadecanoate (n-C18:0) in the cytosol. Lysophospholipase L2 (2-acylglycerophosphotidate, n-C18:0) (EC 3.1.1.5), no gene assigned.
- 2-Acyl-sn-glycero-3-phosphoethanolamine (n-C18:0) + ATP + Octadecanoate (n-C18:0) → AMP + Phosphatidylethanolamine (dioctadecanoyl, n-C18:0) + Diphosphate in the cytosol. 2-acyl-glycerophospho-ethanolamine acyltransferase (n-C18:0) (EC 2.3.1.40), encoded by EFB36202_1.
- 2-Acyl-sn-glycero-3-phosphoglycerol (n-C18:0) + ATP + Octadecanoate (n-C18:0) → AMP + Phosphatidylglycerol (dioctadecanoyl, n-C18:0) + Diphosphate in the cytosol. 2-acyl-glycerophospho-glycerol acyltransferase (n-C18:0), encoded by EFB36202_1.
- 2-Acyl-sn-glycero-3-phosphoethanolamine (n-C14:1) + H2O → Sn-Glycero-3-phosphoethanolamine + H+ + Tetradecenoate (n-C14:1) in the cytosol. Lysophospholipase L2 (2-acylglycerophosphoethanolamine, n-C14:1), no gene assigned.
- Sn-Glycero-3-phosphoethanolamine + H2O → Ethanolamine + Glycerol 3-phosphate + H+ in the cytosol. Glycerophosphodiester phosphodiesterase (Glycerophosphoethanolamine) (EC 3.1.4.46), no gene assigned.
- 2-Acyl-sn-glycero-3-phosphoethanolamine (n-C14:1) + ATP + Tetradecenoate (n-C14:1) → AMP + Phosphatidylethanolamine (ditetradec-7-enoyl, n-C14:1) + Diphosphate in the cytosol. 2-acyl-glycerophospho-ethanolamine acyltransferase (n-C14:1), encoded by EFB36202_1.
- 2-Acyl-sn-glycero-3-phosphoglycerol (n-C14:1) + ATP + Tetradecenoate (n-C14:1) → AMP + Phosphatidylglycerol (ditetradec-7-enoyl, n-C14:1) + Diphosphate in the cytosol. 2-acyl-glycerophospho-glycerol acyltransferase (n-C14:1), encoded by EFB36202_1.
- 2-Acyl-sn-glycero-3-phosphoglycerol (n-C14:1) + H2O → Glycerophosphoglycerol + H+ + Tetradecenoate (n-C14:1) in the cytosol. Lysophospholipase L2 (2-acylglycerophosphoglycerol, n-C14:1), no gene assigned.
- Glycerophosphoglycerol + H2O → Glycerol + Glycerol 3-phosphate + H+ in the cytosol. Glycerophosphodiester phosphodiesterase (Glycerophosphoglycerol) (EC 3.1.4.46), no gene assigned.
- H2O + 1,2-dioctadec-11-enoyl-sn-glycerol 3-phosphate → 1,2-Diacyl-sn-glycerol (dioctadec-11-enoyl, n-C18:1) + Phosphate in the periplasm. Phosphatidate phosphatase (periplasmic, n-C18:1), no gene assigned.
- H2O + Phosphatidylglycerophosphate (didodecanoyl, n-C12:0) → Phosphatidylglycerol (didodecanoyl, n-C12:0) + Phosphate in the periplasm. Phosphatidylglycerol phosphate phosphatase (periplasm, n-C14:0) (EC 3.1.3.27), encoded by EFB34741_1.
- 2 Phosphatidylglycerol (didodecanoyl, n-C12:0) ⇌ Cardiolipin (tetradodecanoyl, n-C12:0) + Glycerol in the periplasm. Cardiolipin synthase (periplasmic, n-C12:0), no gene assigned.
- Cardiolipin (tetradodecanoyl, n-C12:0) + H2O → H+ + 1,2-didodecanoyl-sn-glycerol 3-phosphate + Phosphatidylglycerol (didodecanoyl, n-C12:0) in the periplasm. Cardiolipin hydrolase (periplasm, n-C12:0), no gene assigned.
- H2O + 1,2-didodecanoyl-sn-glycerol 3-phosphate → 1,2-Diacyl-sn-glycerol (didodecanoyl, n-C12:0) + Phosphate in the periplasm. Phosphatidate phosphatase (periplasmic, n-C12:0), no gene assigned.
- H2O + Phosphatidylglycerol (didodecanoyl, n-C12:0) → 2-Acyl-sn-glycero-3-phosphoglycerol (n-C12:0) + Dodecanoate (n-C12:0) + H+ in the periplasm. Phospholipase A1 (phosphatidylglycerol, n-C12:0) (periplasm), no gene assigned.
- 2 Phosphatidylglycerol (ditetradecanoyl, n-C14:0) ⇌ Cardiolipin (tetratetradecanoyl, n-C14:0) + Glycerol in the periplasm. Cardiolipin synthase (periplasmic, n-C14:0), no gene assigned.
- Cardiolipin (tetratetradecanoyl, n-C14:0) + H2O → H+ + 1,2-ditetradecanoyl-sn-glycerol 3-phosphate + Phosphatidylglycerol (ditetradecanoyl, n-C14:0) in the periplasm. Cardiolipin hydrolase (periplasm, n-C14:0), no gene assigned.
- H2O + 1,2-ditetradecanoyl-sn-glycerol 3-phosphate → 1,2-Diacyl-sn-glycerol (ditetradecanoyl, n-C14:0) + Phosphate in the periplasm. Phosphatidate phosphatase (periplasmic, n-C14:0), no gene assigned.
- H2O + 1,2-ditetradecanoyl-sn-glycerol 3-phosphate → 1-tetradecanoyl-sn-glycerol 3-phosphate + H+ + Tetradecanoate (n-C14:0) in the periplasm. Phospholipase A2 (phosphatidate, n-C14:0) (periplasm) (EC 3.1.1.4), no gene assigned.
- 1-tetradecanoyl-sn-glycerol 3-phosphate + H2O → Glycerol 3-phosphate + H+ + Tetradecanoate (n-C14:0) in the periplasm. Lysophospholipase L1 (2-acylglycerophosphotidate, n-C14:0) (periplasm) (EC 3.1.1.5), no gene assigned.
- H2O + Phosphatidylglycerol (ditetradecanoyl, n-C14:0) → 2-Acyl-sn-glycero-3-phosphoglycerol (n-C14:0) + H+ + Tetradecanoate (n-C14:0) in the periplasm. Phospholipase A1 (phosphatidylglycerol, n-C14:0) (periplasm), no gene assigned.
- 2 Phosphatidylglycerol (dihexadecanoyl, n-C16:0) ⇌ Cardiolipin (tetrahexadecanoyl, n-C16:0) + Glycerol in the periplasm. Cardiolipin synthase (periplasmic, n-C16:0), no gene assigned.
- Cardiolipin (tetrahexadecanoyl, n-C16:0) + H2O → H+ + 1,2-dihexadecanoyl-sn-glycerol 3-phosphate + Phosphatidylglycerol (dihexadecanoyl, n-C16:0) in the periplasm. Cardiolipin hydrolase (periplasm, n-C16:0), no gene assigned.
- H2O + 1,2-dihexadecanoyl-sn-glycerol 3-phosphate → 1,2-Diacyl-sn-glycerol (dihexadecanoyl, n-C16:0) + Phosphate in the periplasm. Phosphatidate phosphatase (periplasmic, n-C16:0) (EC 3.1.3.4), no gene assigned.
- H2O + 1,2-dihexadecanoyl-sn-glycerol 3-phosphate → 1-hexadecanoyl-sn-glycerol 3-phosphate + H+ + Hexadecanoate (n-C16:0) in the periplasm. Phospholipase A2 (phosphatidate, n-C16:0) (periplasm) (EC 3.1.1.4), no gene assigned.
- 1-hexadecanoyl-sn-glycerol 3-phosphate + H2O → Glycerol 3-phosphate + H+ + Hexadecanoate (n-C16:0) in the periplasm. Lysophospholipase L1 (2-acylglycerophosphotidate, n-C16:0) (periplasm) (EC 3.1.1.5), no gene assigned.
- H2O + Phosphatidylglycerol (dihexadecanoyl, n-C16:0) → 2-Acyl-sn-glycero-3-phosphoglycerol (n-C16:0) + H+ + Hexadecanoate (n-C16:0) in the periplasm. Phospholipase A1 (phosphatidylglycerol, n-C16:0) (periplasm), no gene assigned.
- 2 Phosphatidylglycerol (dihexadec-9-enoyl, n-C16:1) ⇌ Cardiolipin (tetrahexadec-9-enoyl, n-C16:1) + Glycerol in the periplasm. Cardiolipin synthase (periplasmic, n-C16:1), no gene assigned.
- Cardiolipin (tetrahexadec-9-enoyl, n-C16:1) + H2O → H+ + 1,2-dihexadec-9-enoyl-sn-glycerol 3-phosphate + Phosphatidylglycerol (dihexadec-9-enoyl, n-C16:1) in the periplasm. Cardiolipin hydrolase (periplasm, n-C16:1), no gene assigned.
- H2O + 1,2-dihexadec-9-enoyl-sn-glycerol 3-phosphate → 2-hexadec-9-enoyl-sn-glycerol 3-phosphate + Hexadecenoate (n-C16:1) in the periplasm. Phospholipase A1 (phosphatidate, n-C16:1) (periplasm), no gene assigned.
- H2O + Phosphatidylglycerol (dihexadec-9-enoyl, n-C16:1) → 2-Acyl-sn-glycero-3-phosphoglycerol (n-C16:1) + H+ + Hexadecenoate (n-C16:1) in the periplasm. Phospholipase A1 (phosphatidylglycerol, n-C16:1) (periplasm), no gene assigned.
- 2 Phosphatidylglycerol (dioctadecanoyl, n-C18:0) ⇌ Cardiolipin (tetraoctadecanoyl, n-C18:0) + Glycerol in the periplasm. Cardiolipin synthase (periplasmic, n-C18:0), no gene assigned.
- Cardiolipin (tetraoctadecanoyl, n-C18:0) + H2O → H+ + 1,2-dioctadecanoyl-sn-glycerol 3-phosphate + Phosphatidylglycerol (dioctadecanoyl, n-C18:0) in the periplasm. Cardiolipin hydrolase (periplasm, n-C18:0), no gene assigned.
- H2O + 1,2-dioctadecanoyl-sn-glycerol 3-phosphate → 2-octadecanoyl-sn-glycerol 3-phosphate + Octadecanoate (n-C18:0) in the periplasm. Phospholipase A1 (phosphatidate, n-C18:0) (periplasm) (EC 3.1.1.32), no gene assigned.
- H2O + Phosphatidylglycerol (dioctadecanoyl, n-C18:0) → 2-Acyl-sn-glycero-3-phosphoglycerol (n-C18:0) + H+ + Octadecanoate (n-C18:0) in the periplasm. Phospholipase A1 (phosphatidylglycerol, n-C18:0) (periplasm), no gene assigned.
- H2O + Phosphatidylglycerophosphate (ditetradecanoyl, n-C14:0) → Phosphatidylglycerol (ditetradecanoyl, n-C14:0) + Phosphate in the periplasm. Phosphatidylglycerol phosphate phosphatase (periplasm, n-C14:0), encoded by EFB34741_1.
- H2O + Phosphatidylglycerophosphate (ditetradec-7-enoyl, n-C14:1) → Phosphatidylglycerol (ditetradec-7-enoyl, n-C14:1) + Phosphate in the periplasm. Phosphatidylglycerol phosphate phosphatase (periplasm, n-C14:1), encoded by EFB34741_1.
- H2O + Phosphatidylglycerol (ditetradec-7-enoyl, n-C14:1) → 2-Acyl-sn-glycero-3-phosphoglycerol (n-C14:1) + H+ + Tetradecenoate (n-C14:1) in the periplasm. Phospholipase A1 (phosphatidylglycerol, n-C14:1) (periplasm), no gene assigned.
- H2O + Phosphatidylglycerophosphate (dihexadecanoyl, n-C16:0) → Phosphatidylglycerol (dihexadecanoyl, n-C16:0) + Phosphate in the periplasm. Phosphatidylglycerol phosphate phosphatase (periplasm, n-C16:0) (EC 3.1.3.27), encoded by EFB34741_1.
- H2O + Phosphatidylglycerophosphate (dihexadec-9-enoyl, n-C16:1) → Phosphatidylglycerol (dihexadec-9-enoyl, n-C16:1) + Phosphate in the periplasm. Phosphatidylglycerol phosphate phosphatase (periplasm, n-C16:1) (EC 3.1.3.27), encoded by EFB34741_1.
- H2O + Phosphatidylglycerophosphate (dioctadecanoyl, n-C18:0) → Phosphatidylglycerol (dioctadecanoyl, n-C18:0) + Phosphate in the periplasm. Phosphatidylglycerol phosphate phosphatase (periplasm, n-C18:0) (EC 3.1.3.27), encoded by EFB34741_1.
- H2O + Phosphatidylglycerophosphate (dioctadec-11-enoyl, n-C18:1) → Phosphatidylglycerol (dioctadec-11-enoyl, n-C18:1) + Phosphate in the periplasm. Phosphatidylglycerol phosphate phosphatase (periplasm, n-C18:1) (EC 3.1.3.27), encoded by EFB34741_1.
- H2O + Phosphatidylglycerol (dioctadec-11-enoyl, n-C18:1) → 1-Acyl-sn-glycero-3-phosphoglycerol (n-C18:1) + H+ + Octadecenoate (n-C18:1) in the periplasm. Phospholipase A2 (phosphatidylglycerol, n-C18:1) (periplasm), no gene assigned.
- 1-Acyl-sn-glycero-3-phosphoglycerol (n-C18:1) + H2O → Glycerophosphoglycerol + H+ + Octadecenoate (n-C18:1) in the periplasm. Lysophospholipase L1 (2-acylglycerophosphoglycerol, n-C18:1) (periplasm), no gene assigned.
- H2O + Phosphatidylethanolamine (didodecanoyl, n-C12:0) → 2-Acyl-sn-glycero-3-phosphoethanolamine (n-C12:0) + Dodecanoate (n-C12:0) + H+ in the periplasm. Phospholipase A1 (phosphatidylethanolamine, n-C12:0) (periplasm), no gene assigned.
- H2O + Phosphatidylethanolamine (ditetradecanoyl, n-C14:0) → 2-Acyl-sn-glycero-3-phosphoethanolamine (n-C14:0) + H+ + Tetradecanoate (n-C14:0) in the periplasm. Phospholipase A1 (phosphatidylethanolamine, n-C14:0) (periplasm), no gene assigned.
- H2O + Phosphatidylethanolamine (ditetradec-7-enoyl, n-C14:1) → 2-Acyl-sn-glycero-3-phosphoethanolamine (n-C14:1) + H+ + Tetradecenoate (n-C14:1) in the periplasm. Phospholipase A1 (phosphatidylethanolamine, n-C14:1) (periplasm), no gene assigned.
- H2O + 1,2-ditetradec-7-enoyl-sn-glycerol 3-phosphate → 1-tetradec-7-enoyl-sn-glycerol 3-phosphate + H+ + Tetradecenoate (n-C14:1) in the periplasm. Phospholipase A2 (phosphatidate, n-C14:1) (periplasm) (EC 3.1.1.4), no gene assigned.
- 1-tetradec-7-enoyl-sn-glycerol 3-phosphate + H2O → Glycerol 3-phosphate + H+ + Tetradecenoate (n-C14:1) in the periplasm. Lysophospholipase L1 (2-acylglycerophosphotidate, n-C14:1) (periplasm) (EC 3.1.1.5), no gene assigned.
- H2O + Phosphatidylethanolamine (didodecanoyl, n-C12:0) → 1-Acyl-sn-glycero-3-phosphoethanolamine (n-C12:0) + Dodecanoate (n-C12:0) + H+ in the periplasm. Phospholipase A2 (phosphatidylethanolamine, n-C12:0) (periplasm), no gene assigned.
- 1-Acyl-sn-glycero-3-phosphoethanolamine (n-C12:0) + H2O → Dodecanoate (n-C12:0) + Sn-Glycero-3-phosphoethanolamine + H+ in the periplasm. Lysophospholipase L1 (2-acylglycerophosphoethanolamine, n-C12:0) (periplasm), no gene assigned.
- H2O + Phosphatidylethanolamine (ditetradecanoyl, n-C14:0) → 1-Acyl-sn-glycero-3-phosphoethanolamine (n-C14:0) + H+ + Tetradecanoate (n-C14:0) in the periplasm. Phospholipase A2 (phosphatidylethanolamine, n-C14:0) (periplasm), no gene assigned.
- 1-Acyl-sn-glycero-3-phosphoethanolamine (n-C14:0) + H2O → Sn-Glycero-3-phosphoethanolamine + H+ + Tetradecanoate (n-C14:0) in the periplasm. Lysophospholipase L1 (2-acylglycerophosphoethanolamine, n-C14:0) (periplasm), no gene assigned.
- H2O + Phosphatidylethanolamine (dioctadecanoyl, n-C18:0) → 1-Acyl-sn-glycero-3-phosphoethanolamine (n-C18:0) + H+ + Octadecanoate (n-C18:0) in the periplasm. Phospholipase A2 (phosphatidylethanolamine, n-C18:0) (periplasm), no gene assigned.
- 1-Acyl-sn-glycero-3-phosphoethanolamine (n-C18:0) + H2O → Sn-Glycero-3-phosphoethanolamine + H+ + Octadecanoate (n-C18:0) in the periplasm. Lysophospholipase L1 (2-acylglycerophosphoethanolamine, n-C18:0) (periplasm), no gene assigned.